One subsystem of 439334.678 (emmamglass/ProbioticsAndWomensHealth), a genome-scale metabolic model of Mycobacterium avium subsp. hominissuis: 8 reactions and 46 genes.
The model file names no subsystems; reactions are grouped by the subsystem or pathway that their identifiers have in BiGG, VMH, KEGG or MetaCyc, so a group may be only a fragment of its pathway.
Gene identifiers with a prefix, such as mav:MAV_4951, appear to be sequence matches in KEGG and can belong to other species.

1. 3-hydroxy-5-methylhex-4-enoyl-CoA hydro-lyase, EC 4.2.1.-, 4.2.1.17
   (2E)-5-Methylhexa-2,4-dienoyl-CoA + H2O ⇌ 3-Hydroxy-5-methylhex-4-enoyl-CoA  (cytosol)
   Genes: mav:MAV_4951 or mav:MAV_1283 or psee:FRP1_23035 or mav:MAV_3524 or mao:MAP4_1428 or mavi:RC58_16325 or mpa:MAP_2904 or mpa:MAP_2306 or mcht:MCHIJ_42380 or mpa:MAP_0790 or mpa:MAP_4136 or mao:MAP4_4227 or mav:MAV_1195 or mav:MAV_1196 or mav:MAV_1028 or mpa:MAP_3087c or mpa:MAP_1197 or mao:MAP4_0676 or mav:MAV_0247 or mpa:MAP_0549c or mpa:MAP_0683 or mpa:MAP_2800 or mpa:MAP_0516c or sdf:ACG33_12435 or mpa:MAP_0909c or mpa:MAP_1482 or nca:Noca_0802 or mye:AB431_01850 or mhas:MHAS_00736 or afg:AFULGI_00007660 or mav:MAV_4499 or mpa:MAP_3949c or mpa:MAP_1486c

2. 3-hydroxy-5-methylhex-4-enoyl-CoA:NAD+ oxidoreductase, EC 1.1.1.35
   NAD + 3-Hydroxy-5-methylhex-4-enoyl-CoA ⇌ 5-Methyl-3-oxo-4-hexenoyl-CoA + NADH + H+  (cytosol)
   Genes: mpa:MAP_0790

3. 3-methylcrotonyl-CoA:acetyl-CoA C-acyltransferase, EC 2.3.1.-, 2.3.1.16
   5-Methyl-3-oxo-4-hexenoyl-CoA + CoA ⇌ Dimethylacryloyl-CoA + Acetyl-CoA  (cytosol)
   Genes: mav:MAV_4185 or mao:MAP4_3178 or mpa:MAP_0724 or mpa:MAP_2646c or mav:MAV_3681 or mav:MAV_2127

4. 7-methyl-3-oxo-6-octenoyl-CoA:acetyl-CoA C-acyltransferase, EC 2.3.1.-, 2.3.1.16
   7-Methyl-3-oxo-6-octenoyl-CoA + CoA ⇌ 5-Methylhex-4-enoyl-CoA + Acetyl-CoA  (cytosol)
   Genes: mav:MAV_4185 or mao:MAP4_3178 or mpa:MAP_0724 or mpa:MAP_2646c or mav:MAV_3681 or mav:MAV_2127

5. rxn07876, EC 1.2.1.-
   (R)-(+)-Citronellal + H2O + NAD ⇌ Citronellate + NADH + 2 H+  (cytosol)
   Genes: mpa:MAP_0672c or mpa:MAP_3125c or mpa:MAP_3325 or fre:Franean1_6842

6. citronellyl-CoA ligase, EC 6.2.1.-
   Citronellate + ATP + CoA → Citronellyl-CoA + PPi + AMP + H+  (cytosol)
   Genes: saln:SALB1_1781 or pfl:PFL_4344

7. rxn07885, EC 1.2.1.-
   (S)-(-)-Citronellal + H2O + NAD ⇌ NADH + 2 H+ + Citronellate  (cytosol)
   Genes: mpa:MAP_0672c or mpa:MAP_3125c or mpa:MAP_3325 or fre:Franean1_6842

8. 3-Hydroxy-3-(4-Methylpent-3-En-1-Yl)Glutaryl-Coa Acetate-Lyase (7-Methyl-3-Oxooct-6-Enoyl-Coa-Forming), EC 4.1.3.26, 4.1.3.4
   3-Hydroxy-3-(4-methylpent-3-en-1-yl)glutaryl-CoA ⇌ 7-Methyl-3-oxo-6-octenoyl-CoA + Acetate  (cytosol)
   Genes: mavi:RC58_02905

Genes: mav:MAV_4185, mao:MAP4_3178, mpa:MAP_0724, mpa:MAP_2646c, mav:MAV_3681, mav:MAV_2127, mav:MAV_4951, mav:MAV_1283, psee:FRP1_23035, mav:MAV_3524, mao:MAP4_1428, mavi:RC58_16325, mpa:MAP_2904, mpa:MAP_2306, mcht:MCHIJ_42380, mpa:MAP_0790, mpa:MAP_4136, mao:MAP4_4227, mav:MAV_1195, mav:MAV_1196, mav:MAV_1028, mpa:MAP_3087c, mpa:MAP_1197, mao:MAP4_0676, mav:MAV_0247, mpa:MAP_0549c, mpa:MAP_0683, mpa:MAP_2800, mpa:MAP_0516c, sdf:ACG33_12435, mpa:MAP_0909c, mpa:MAP_1482, nca:Noca_0802, mye:AB431_01850, mhas:MHAS_00736, afg:AFULGI_00007660, mav:MAV_4499, mpa:MAP_3949c, mpa:MAP_1486c, saln:SALB1_1781, pfl:PFL_4344, mpa:MAP_0672c, mpa:MAP_3125c, mpa:MAP_3325, fre:Franean1_6842, mavi:RC58_02905

Subsystem: Geraniol degradation